One subsystem of Alcanivorax-pacificus (paromita98/RECONSTRUCTION-OF-GENOME-SCALE-METABOLIC-MODEL), a genome-scale metabolic model of Isoalcanivorax pacificus: 9 reactions and 14 genes.

- H+ + L-Lysine -> CO2 + Cadaverine in the cytosol. L-lysine carboxy-lyase (cadaverine-forming) (EC 4.1.1.18), no gene assigned. KEGG R00462; MetaNetX MNXR101256.
- 2 H+ + NADH + beta-Alanine <-> H2O + NAD + 3-Aminopropanal in the cytosol. 3-aminopropanal:NAD+ oxidoreductase (EC 1.2.1.5), encoded by NZ_CP004387_1_122227_120842 or NZ_CP004387_1_1313440_1312046 or NZ_CP004387_1_1556280_1557737 or NZ_CP004387_1_1605592_1607118 or NZ_CP004387_1_2084304_2082997 or NZ_CP004387_1_773321_771885. KEGG R00904; MetaNetX MNXR95748.
- 2-Oxoglutarate + Putrescine -> L-Glutamate + 4-Aminobutanal in the cytosol. putrescine:2-oxoglutarate aminotransferase (EC 2.6.1.82), encoded by NZ_CP004387_1_1332490_1331315. KEGG R01155; MetaNetX MNXR103337.
- 2-Oxoglutarate + 5-Aminopentanoate <-> L-Glutamate + 5-Oxopentanoate in the cytosol. 5-Aminopentanoate:2-oxoglutarate aminotransferase (EC 2.6.1.48), encoded by NZ_CP004387_1_770603_769398. KEGG R02274; MetaNetX MNXR95904.
- H2O + NAD + 5-Oxopentanoate <-> 2 H+ + NADH + Glutarate in the cytosol. glutarate-semialdehyde:NAD+ oxidoreductase (EC 1.2.1.20), encoded by NZ_CP004387_1_1313383_1312028 or NZ_CP004387_1_1556292_1557737 or NZ_CP004387_1_1605592_1607118 or NZ_CP004387_1_2756775_2758070 or NZ_CP004387_1_2840648_2839215 or NZ_CP004387_1_732242_733525 or NZ_CP004387_1_773321_771885. KEGG R02401; MetaNetX MNXR102248.
- H2O + NAD + 4-Aminobutanal -> 2 H+ + NADH + GABA in the cytosol. 4-aminobutanal:NAD+ 1-oxidoreductase (EC 1.2.1.3, 1.1.1.70), encoded by NZ_CP004387_1_122227_120842 or NZ_CP004387_1_1313440_1312046 or NZ_CP004387_1_1556292_1557737 or NZ_CP004387_1_1605592_1607118 or NZ_CP004387_1_2084304_2082997 or NZ_CP004387_1_773321_771885. KEGG R02549; MetaNetX MNXR95191.
- 4-Aminobutanal <-> H2O + 1-Pyrroline in the cytosol. rxn05118 (EC 2.6.1.82), encoded by NZ_CP004387_1_1332490_1331315. KEGG R07408; MetaNetX MNXR103470.
- 2 H2O + NAD + 1-Pyrroline -> 2 H+ + NADH + GABA in the cytosol. 1-pyrroline dehydrogenase (EC 1.2.1.19, 1.5.1.35), encoded by NZ_CP004387_1_1556292_1557737 or NZ_CP004387_1_1605592_1607118 or NZ_CP004387_1_773321_771885. MetaNetX MNXR114986.
- Succinyl-CoA + Meglutol <-> Succinate + HMG-CoA in the cytosol. succinyl-CoA:3-hydroxy-3-methylglutarate CoA-transferase (EC 2.8.3.13), encoded by NZ_CP004387_1_131901_133043. KEGG R02084; MetaNetX MNXR107306.

Subsystem: L-lysine degradation X